# Metabolic pathways - Paroceanicella profunda (part 3 of 8)
KEGG pathway ppru01100
Organism: Paroceanicella profunda (Prokaryotes > Bacteria > Alphaproteobacteria > Paroceanicella)
The steps and any description are KEGG's general ones. This genome's genes are matched to them by orthology.

dTDP-L-Rha biosynthesis, Glc-1P => dTDP-L-Rha (module M00793, complete in this genome):
Step 3: dTDP-4-oxo-6-deoxy-D-glucose <=> dTDP-4-dehydro-beta-L-rhamnose (R06514, EC 5.1.3.13). Catalysed by dTDP-4-dehydrorhamnose 3,5-epimerase: rfbC (FDP22_05145), FDP22_22800.
Step 4: dTDP-4-dehydro-beta-L-rhamnose <=> dTDP-L-rhamnose. dTDP-L-rhamnose + NADP+ <=> dTDP-4-dehydro-beta-L-rhamnose + NADPH + H+ (R02777, EC 1.1.1.133). Catalysed by dTDP-4-dehydrorhamnose reductase: rfbD (FDP22_05140).

Lipoic acid biosynthesis, plants and bacteria, octanoyl-ACP => dihydrolipoyl-E2/H (module M00881, complete in this genome):
Step 1: Octanoyl-[acp] <=> [Lipoyl-carrier protein E2]-N6-octanoyl-L-lysine. Octanoyl-[acp] + Lipoyl-carrier protein E2 <=> [Lipoyl-carrier protein E2]-N6-octanoyl-L-lysine + Acyl-carrier protein (R12427, EC 2.3.1.181). Catalysed by lipoyl(octanoyl) transferase: lipB (FDP22_12890).
Step 2: [Lipoyl-carrier protein E2]-N6-octanoyl-L-lysine <=> Enzyme N6-(dihydrolipoyl)lysine. [Lipoyl-carrier protein E2]-N6-octanoyl-L-lysine + [Fe-S] cluster scaffold protein carrying a [4Fe-4S]2+ cluster + 2 S-Adenosyl-L-methionine + 2 Reduced [2Fe-2S] ferredoxin + 8 H+ <=> Enzyme N6-(dihydrolipoyl)lysine + [Fe-S] cluster scaffold protein + 2 Hydrogen sulfide + 4 Fe2+ + 2 L-Methionine + 2 5'-Deoxyadenosine + 2 Oxidized [2Fe-2S] ferredoxin (R12423, EC 2.8.1.8). Catalysed by lipoyl synthase: lipA (FDP22_14580).
Step 3: From the substrate of step 1: Octanoyl-[acp] <=> [Glycine cleavage system H]-N6-octanoyl-L-lysine. Octanoyl-[acp] + Glycine cleavage system H <=> [Glycine cleavage system H]-N6-octanoyl-L-lysine + Acyl-carrier protein (R12428, EC 2.3.1.181). Catalysed by lipoyl(octanoyl) transferase: lipB.
Step 4: [Glycine cleavage system H]-N6-octanoyl-L-lysine <=> Dihydrolipoylprotein. [Glycine cleavage system H]-N6-octanoyl-L-lysine + [Fe-S] cluster scaffold protein carrying a [4Fe-4S]2+ cluster + 2 S-Adenosyl-L-methionine + 2 Reduced [2Fe-2S] ferredoxin + 8 H+ <=> Dihydrolipoylprotein + [Fe-S] cluster scaffold protein + 2 Hydrogen sulfide + 4 Fe2+ + 2 L-Methionine + 2 5'-Deoxyadenosine + 2 Oxidized [2Fe-2S] ferredoxin (R12424, EC 2.8.1.8). Catalysed by lipoyl synthase: lipA.

Guanine ribonucleotide degradation, GMP => Urate (module M00959, complete in this genome):
Step 1: GMP <=> Guanosine. GMP + H2O <=> Guanosine + Orthophosphate (R01227, EC 3.1.3.5). Catalysed by 5'/3'-nucleotidase: surE; 5'-nucleotidase / UDP-sugar diphosphatase: FDP22_11060.
Step 2: Guanosine <=> Guanine. Guanosine + Orthophosphate <=> Guanine + alpha-D-Ribose 1-phosphate (R02147, EC 2.4.2.1). Catalysed by purine-nucleoside phosphorylase: FDP22_20050; purine-nucleoside/S-methyl-5'-thioadenosine phosphorylase / adenosine deaminase: pgeF.
Step 3: Guanine <=> Xanthine. Guanine + H2O <=> Xanthine + Ammonia (R01676, EC 3.5.4.3). Catalysed by guanine deaminase: guaD (FDP22_19980).
Step 4: Xanthine <=> Urate. Reaction R02103 (FDP22_05480, FDP22_08630, FDP22_15915, FDP22_05475, FDP22_08635, FDP22_15920, xdhA, xdhB, paoA, FDP22_08640, FDP22_15925), as in step 1 of module M00546.

Serine biosynthesis, glycerate-3P => serine (module M00020, complete in this genome):
Step 1: 3-Phospho-D-glycerate <=> 3-Phosphonooxypyruvate. 3-Phospho-D-glycerate + NAD+ <=> 3-Phosphonooxypyruvate + NADH + H+ (R01513, EC 1.1.1.95). Catalysed by D-3-phosphoglycerate dehydrogenase / 2-oxoglutarate reductase: FDP22_04840, FDP22_14150.
Step 2: 3-Phosphonooxypyruvate <=> O-Phospho-L-serine. O-Phospho-L-serine + 2-Oxoglutarate <=> 3-Phosphonooxypyruvate + L-Glutamate (R04173, EC 2.6.1.52). Catalysed by phosphoserine aminotransferase: FDP22_14145.
Step 3: O-Phospho-L-serine <=> L-Serine. O-Phospho-L-serine + H2O <=> L-Serine + Orthophosphate (R00582, EC 3.1.3.3). Catalysed by phosphoserine phosphatase: serB (FDP22_02185).

Proline biosynthesis, glutamate => proline (module M00015, complete in this genome):
Step 1: L-Glutamate <=> L-Glutamyl 5-phosphate. ATP + L-Glutamate <=> ADP + L-Glutamyl 5-phosphate (R00239, EC 2.7.2.11). Catalysed by glutamate 5-kinase: FDP22_14705.
Step 2: L-Glutamyl 5-phosphate <=> L-Glutamate 5-semialdehyde. L-Glutamate 5-semialdehyde + Orthophosphate + NADP+ <=> L-Glutamyl 5-phosphate + NADPH + H+ (R03313, EC 1.2.1.41). Catalysed by glutamate-5-semialdehyde dehydrogenase: FDP22_14700.
Step 3: L-Glutamate 5-semialdehyde <=> (S)-1-Pyrroline-5-carboxylate. L-Glutamate 5-semialdehyde <=> (S)-1-Pyrroline-5-carboxylate + H2O (R03314). Non-enzymatic.
Step 4: (S)-1-Pyrroline-5-carboxylate <=> L-Proline. L-Proline + NADP+ <=> (S)-1-Pyrroline-5-carboxylate + NADPH + H+ (R01251, EC 1.5.1.2). Catalysed by pyrroline-5-carboxylate reductase: FDP22_06155.

Assimilatory nitrate reduction, nitrate => ammonia (module M00531, complete in this genome):
Step 1: Nitrate <=> Nitrite. Nitrite + Acceptor + H2O <=> Nitrate + Reduced acceptor (R00798, EC 1.7.99.-). Catalysed by assimilatory nitrate reductase catalytic subunit: FDP22_06290.
Step 2: Nitrite <=> Ammonia. Ammonia + 3 NAD+ + 2 H2O <=> Nitrite + 3 NADH + 3 H+ (R00787, EC 1.7.1.4). Catalysed by nitrite reductase [NAD(P)H] small subunit: nirD (FDP22_06295); nitrite reductase [NAD(P)H] large subunit: FDP22_06300. Alternatively: Ammonia + 3 NADP+ + 2 H2O <=> Nitrite + 3 NADPH + 3 H+ (R00789, EC 1.7.1.4). Catalysed by nitrite reductase [NAD(P)H] small subunit: nirD; nitrite reductase [NAD(P)H] large subunit: FDP22_06300.

Phosphatidylcholine (PC) biosynthesis, PE => PC (module M00091, complete in this genome):
Step 1: Phosphatidylethanolamine <=> Phosphatidyl-N-methylethanolamine. S-Adenosyl-L-methionine + Phosphatidylethanolamine <=> S-Adenosyl-L-homocysteine + Phosphatidyl-N-methylethanolamine (R02056, EC 2.1.1.17). Catalysed by phosphatidylethanolamine/phosphatidyl-N-methylethanolamine N-methyltransferase: FDP22_05985, FDP22_15865, FDP22_16425.
Step 2: Phosphatidyl-N-methylethanolamine <=> Phosphatidyl-N-dimethylethanolamine. S-Adenosyl-L-methionine + Phosphatidyl-N-methylethanolamine <=> S-Adenosyl-L-homocysteine + Phosphatidyl-N-dimethylethanolamine (R03424, EC 2.1.1.71). Catalysed by phosphatidylethanolamine/phosphatidyl-N-methylethanolamine N-methyltransferase: FDP22_05985, FDP22_15865, FDP22_16425.
Step 3: Phosphatidyl-N-dimethylethanolamine <=> Phosphatidylcholine. S-Adenosyl-L-methionine + Phosphatidyl-N-dimethylethanolamine <=> S-Adenosyl-L-homocysteine + Phosphatidylcholine (R01320, EC 2.1.1.71). Catalysed by phosphatidylethanolamine/phosphatidyl-N-methylethanolamine N-methyltransferase: FDP22_05985, FDP22_15865, FDP22_16425.

Arginine biosynthesis, ornithine => arginine (module M00844, complete in this genome):
Step 1: Carbamoyl phosphate + L-Ornithine <=> L-Citrulline. Carbamoyl phosphate + L-Ornithine <=> Orthophosphate + L-Citrulline (R01398, EC 2.1.3.3). Catalysed by ornithine carbamoyltransferase: argF (FDP22_00170).
Step 2: L-Citrulline + L-Aspartate <=> N-(L-Arginino)succinate. ATP + L-Citrulline + L-Aspartate <=> AMP + Diphosphate + N-(L-Arginino)succinate (R01954, EC 6.3.4.5). Catalysed by argininosuccinate synthase: FDP22_06560.
Step 3: N-(L-Arginino)succinate <=> L-Arginine + Fumarate. N-(L-Arginino)succinate <=> Fumarate + L-Arginine (R01086, EC 4.3.2.1). Catalysed by argininosuccinate lyase: argH (FDP22_10430), argH (FDP22_24065).

GDP-Man biosynthesis, Fru-6P => GDP-Man (module M01000, complete in this genome):
Step 1: D-Fructose 6-phosphate <=> D-Mannose 6-phosphate. D-Mannose 6-phosphate <=> D-Fructose 6-phosphate (R00772, EC 5.3.1.8). Catalysed by mannose-1-phosphate guanylyltransferase / mannose-6-phosphate isomerase: FDP22_22810.
Step 2: D-Mannose 6-phosphate <=> D-Mannose 1-phosphate (R01818, EC 5.4.2.8). Catalysed by phosphomannomutase: FDP22_23245.
Step 3: D-Mannose 1-phosphate <=> GDP-mannose. GTP + D-Mannose 1-phosphate <=> Diphosphate + GDP-mannose (R00885, EC 2.7.7.13). Catalysed by mannose-1-phosphate guanylyltransferase / mannose-6-phosphate isomerase: FDP22_22810.

Cysteine biosynthesis, serine => cysteine (module M00021, complete in this genome):
Step 1: L-Serine <=> O-Acetyl-L-serine. L-Serine + Acetyl-CoA <=> O-Acetyl-L-serine + CoA (R00586, EC 2.3.1.30). Catalysed by serine O-acetyltransferase: cysE (FDP22_11815), FDP22_22860.
Step 2: O-Acetyl-L-serine + Hydrogen sulfide <=> L-Cysteine. O-Acetyl-L-serine + Hydrogen sulfide <=> L-Cysteine + Acetate (R00897, EC 2.5.1.47). Catalysed by cysteine synthase: FDP22_00205, cysK (FDP22_07295).

C10-C20 isoprenoid biosynthesis, bacteria (module M00364, complete in this genome):
Step 1: Dimethylallyl diphosphate + Isopentenyl diphosphate <=> Geranyl diphosphate. Dimethylallyl diphosphate + Isopentenyl diphosphate <=> Diphosphate + Geranyl diphosphate (R01658, EC 2.5.1.1). Catalysed by farnesyl diphosphate synthase: FDP22_04635.
Step 2: Geranyl diphosphate + Isopentenyl diphosphate <=> trans,trans-Farnesyl diphosphate. Geranyl diphosphate + Isopentenyl diphosphate <=> Diphosphate + trans,trans-Farnesyl diphosphate (R02003, EC 2.5.1.10). Catalysed by farnesyl diphosphate synthase: FDP22_04635.
Step 3: trans,trans-Farnesyl diphosphate + Isopentenyl diphosphate <=> Geranylgeranyl diphosphate. Reaction R02061. No gene is listed for this step.

Glutathione biosynthesis, glutamate => glutathione (module M00118, complete in this genome):
Step 1: L-Glutamate <=> gamma-L-Glutamyl-L-cysteine. ATP + L-Glutamate + L-Cysteine <=> ADP + Orthophosphate + gamma-L-Glutamyl-L-cysteine (R00894, EC 6.3.2.2). Catalysed by glutamate---cysteine ligase: FDP22_20240.
Step 2: gamma-L-Glutamyl-L-cysteine <=> Glutathione. ATP + gamma-L-Glutamyl-L-cysteine + Glycine <=> ADP + Orthophosphate + Glutathione (R00497, EC 6.3.2.3). Catalysed by glutathione synthase: gshB (FDP22_17955).

Phosphate acetyltransferase-acetate kinase pathway, acetyl-CoA => acetate (module M00579, complete in this genome):
Step 1: Acetyl-CoA <=> Acetyl phosphate. Acetyl-CoA + Orthophosphate <=> CoA + Acetyl phosphate (R00230, EC 2.3.1.8). Catalysed by phosphate acetyltransferase: FDP22_20370.
Step 2: Acetyl phosphate <=> Acetate. ATP + Acetate <=> ADP + Acetyl phosphate (R00315, EC 2.7.2.1). Catalysed by acetate kinase: FDP22_20375.

CAM (Crassulacean acid metabolism), light (module M00169, complete in this genome):
Step 1: (S)-Malate <=> Pyruvate + CO2. (S)-Malate + NADP+ <=> Pyruvate + CO2 + NADPH + H+ (R00216, EC 1.1.1.40). Catalysed by malate dehydrogenase (oxaloacetate-decarboxylating)(NADP+): FDP22_20115.
Step 2: Pyruvate <=> Phosphoenolpyruvate. ATP + Pyruvate + Orthophosphate <=> AMP + Phosphoenolpyruvate + Diphosphate (R00206, EC 2.7.9.1). Catalysed by pyruvate, orthophosphate dikinase: FDP22_14040.

Proline degradation, proline => glutamate (module M00970, complete in this genome):
Step 1: L-Proline <=> (S)-1-Pyrroline-5-carboxylate. L-Proline + Quinone <=> (S)-1-Pyrroline-5-carboxylate + Hydroquinone (R01253, EC 1.5.5.2). Catalysed by RHH-type transcriptional regulator, proline utilization regulon repressor / proline dehydrogenase / delta 1-pyrroline-5-carboxylate dehydrogenase: putA (FDP22_04030).
Step 2: (S)-1-Pyrroline-5-carboxylate <=> L-Glutamate 5-semialdehyde. L-Glutamate 5-semialdehyde <=> (S)-1-Pyrroline-5-carboxylate + H2O (R03314). Non-enzymatic.
Step 3: L-Glutamate 5-semialdehyde <=> L-Glutamate. L-Glutamate 5-semialdehyde + NADP+ + H2O <=> L-Glutamate + NADPH + H+ (R13148, EC 1.2.1.88). Catalysed by RHH-type transcriptional regulator, proline utilization regulon repressor / proline dehydrogenase / delta 1-pyrroline-5-carboxylate dehydrogenase: putA.

UDP-GlcA/GalA biosynthesis, UDP-Glc => UDP-GlcA => UDP-GalA (module M00999, complete in this genome):
Step 1: UDP-glucose <=> UDP-glucuronate. UDP-glucose + H2O + 2 NAD+ <=> UDP-glucuronate + 2 NADH + 2 H+ (R00286, EC 1.1.1.22). Catalysed by UDPglucose 6-dehydrogenase: FDP22_23235.
Step 2: UDP-glucuronate <=> UDP-D-galacturonate (R01385, EC 5.1.3.6). Catalysed by UDP-glucuronate 4-epimerase: FDP22_13530.

UDP-Galf biosynthesis, UDP-Glc => UDP-Galf (module M01004, complete in this genome):
Step 1: UDP-glucose <=> UDP-alpha-D-galactose (R00291, EC 5.1.3.2). Catalysed by UDP-glucose 4-epimerase: galE (FDP22_02765), FDP22_07040.
Step 2: UDP-alpha-D-galactose <=> UDP-alpha-D-galactofuranose (R00505, EC 5.4.99.9). Catalysed by UDP-galactopyranose mutase: glf (FDP22_22760).

beta-Oxidation (module M00087, partly present):
Step 1: Palmitoyl-CoA <=> trans-Hexadec-2-enoyl-CoA. Palmitoyl-CoA + FAD <=> trans-Hexadec-2-enoyl-CoA + FADH2 (R01279, EC 1.3.8.7). Catalysed by acyl-CoA dehydrogenase: FDP22_18965, FDP22_22530.
Step 2: trans-Hexadec-2-enoyl-CoA <=> (S)-3-Hydroxyhexadecanoyl-CoA. (S)-3-Hydroxyhexadecanoyl-CoA <=> trans-Hexadec-2-enoyl-CoA + H2O (R04738, EC 4.2.1.17). Catalysed by 3-hydroxyacyl-CoA dehydrogenase / enoyl-CoA hydratase / 3-hydroxybutyryl-CoA epimerase: FDP22_10985.
Step 3: (S)-3-Hydroxyhexadecanoyl-CoA <=> 3-Oxopalmitoyl-CoA. (S)-3-Hydroxyhexadecanoyl-CoA + NAD+ <=> 3-Oxopalmitoyl-CoA + NADH + H+ (R04737, EC 1.1.1.35). Catalysed by 3-hydroxyacyl-CoA dehydrogenase / enoyl-CoA hydratase / 3-hydroxybutyryl-CoA epimerase: FDP22_10985; 3-hydroxyacyl-CoA dehydrogenase: FDP22_09235.
Step 4: 3-Oxopalmitoyl-CoA <=> Tetradecanoyl-CoA + Acetyl-CoA. Reaction R03991. No gene is listed for this step.
Step 5: Tetradecanoyl-CoA <=> trans-Tetradec-2-enoyl-CoA. Tetradecanoyl-CoA + FAD <=> trans-Tetradec-2-enoyl-CoA + FADH2 (R03990, EC 1.3.8.7). Catalysed by acyl-CoA dehydrogenase: FDP22_18965, FDP22_22530.
Step 6: trans-Tetradec-2-enoyl-CoA <=> (S)-3-Hydroxytetradecanoyl-CoA. (S)-3-Hydroxytetradecanoyl-CoA <=> trans-Tetradec-2-enoyl-CoA + H2O (R04740, EC 4.2.1.17). Catalysed by 3-hydroxyacyl-CoA dehydrogenase / enoyl-CoA hydratase / 3-hydroxybutyryl-CoA epimerase: FDP22_10985.
Step 7: (S)-3-Hydroxytetradecanoyl-CoA <=> 3-Oxotetradecanoyl-CoA. (S)-3-Hydroxytetradecanoyl-CoA + NAD+ <=> 3-Oxotetradecanoyl-CoA + NADH (R04739, EC 1.1.1.35). Catalysed by 3-hydroxyacyl-CoA dehydrogenase / enoyl-CoA hydratase / 3-hydroxybutyryl-CoA epimerase: FDP22_10985; 3-hydroxyacyl-CoA dehydrogenase: FDP22_09235.
Step 8: 3-Oxotetradecanoyl-CoA <=> Lauroyl-CoA + Acetyl-CoA. Reaction R03858. No gene is listed for this step.
Step 9: Lauroyl-CoA <=> 2-trans-Dodecenoyl-CoA. Lauroyl-CoA + FAD <=> 2-trans-Dodecenoyl-CoA + FADH2 (R03857, EC 1.3.8.7). Catalysed by acyl-CoA dehydrogenase: FDP22_18965, FDP22_22530.
Step 10: 2-trans-Dodecenoyl-CoA <=> (S)-3-Hydroxydodecanoyl-CoA. (S)-3-Hydroxydodecanoyl-CoA <=> 2-trans-Dodecenoyl-CoA + H2O (R04170, EC 4.2.1.17). Catalysed by 3-hydroxyacyl-CoA dehydrogenase / enoyl-CoA hydratase / 3-hydroxybutyryl-CoA epimerase: FDP22_10985.
Step 11: (S)-3-Hydroxydodecanoyl-CoA <=> 3-Oxododecanoyl-CoA. (S)-3-Hydroxydodecanoyl-CoA + NAD+ <=> 3-Oxododecanoyl-CoA + NADH + H+ (R04741, EC 1.1.1.35). Catalysed by 3-hydroxyacyl-CoA dehydrogenase / enoyl-CoA hydratase / 3-hydroxybutyryl-CoA epimerase: FDP22_10985; 3-hydroxyacyl-CoA dehydrogenase: FDP22_09235.
Step 12: 3-Oxododecanoyl-CoA <=> Decanoyl-CoA + Acetyl-CoA. Reaction R04742. No gene is listed for this step.
Step 13: Decanoyl-CoA <=> trans-Dec-2-enoyl-CoA. Decanoyl-CoA + FAD <=> trans-Dec-2-enoyl-CoA + FADH2 (R04754, EC 1.3.8.7). Catalysed by acyl-CoA dehydrogenase: FDP22_18965, FDP22_22530.
Step 14: trans-Dec-2-enoyl-CoA <=> (S)-Hydroxydecanoyl-CoA. (S)-Hydroxydecanoyl-CoA <=> trans-Dec-2-enoyl-CoA + H2O (R04744, EC 4.2.1.17). Catalysed by 3-hydroxyacyl-CoA dehydrogenase / enoyl-CoA hydratase / 3-hydroxybutyryl-CoA epimerase: FDP22_10985.
Step 15: (S)-Hydroxydecanoyl-CoA <=> 3-Oxodecanoyl-CoA. (S)-Hydroxydecanoyl-CoA + NAD+ <=> 3-Oxodecanoyl-CoA + NADH + H+ (R04743, EC 1.1.1.35). Catalysed by 3-hydroxyacyl-CoA dehydrogenase: FDP22_09235.
Step 16: 3-Oxodecanoyl-CoA <=> Octanoyl-CoA + Acetyl-CoA. Reaction R03778. No gene is listed for this step.
Step 17: Octanoyl-CoA <=> trans-Oct-2-enoyl-CoA. Octanoyl-CoA + FAD <=> trans-Oct-2-enoyl-CoA + FADH2 (R03777, EC 1.3.8.7). Catalysed by acyl-CoA dehydrogenase: FDP22_18965, FDP22_22530.
Step 18: trans-Oct-2-enoyl-CoA <=> (S)-3-Hydroxyoctanoyl-CoA. (S)-3-Hydroxyoctanoyl-CoA <=> trans-Oct-2-enoyl-CoA + H2O (R04746, EC 4.2.1.17). Catalysed by 3-hydroxyacyl-CoA dehydrogenase / enoyl-CoA hydratase / 3-hydroxybutyryl-CoA epimerase: FDP22_10985.
Step 19: (S)-3-Hydroxyoctanoyl-CoA <=> 3-Oxooctanoyl-CoA. (S)-3-Hydroxyoctanoyl-CoA + NAD+ <=> 3-Oxooctanoyl-CoA + NADH + H+ (R04745, EC 1.1.1.35). Catalysed by 3-hydroxyacyl-CoA dehydrogenase / enoyl-CoA hydratase / 3-hydroxybutyryl-CoA epimerase: FDP22_10985; 3-hydroxyacyl-CoA dehydrogenase: FDP22_09235.
Step 20: 3-Oxooctanoyl-CoA <=> Hexanoyl-CoA + Acetyl-CoA. Reaction R04747. No gene is listed for this step.
Step 21: Hexanoyl-CoA <=> trans-Hex-2-enoyl-CoA. Hexanoyl-CoA + FAD <=> trans-Hex-2-enoyl-CoA + FADH2 (R04751, EC 1.3.8.7). Catalysed by acyl-CoA dehydrogenase: FDP22_18965, FDP22_22530.
Step 22: trans-Hex-2-enoyl-CoA <=> (S)-Hydroxyhexanoyl-CoA. (S)-Hydroxyhexanoyl-CoA <=> trans-Hex-2-enoyl-CoA + H2O (R04749, EC 4.2.1.17). Catalysed by 3-hydroxyacyl-CoA dehydrogenase / enoyl-CoA hydratase / 3-hydroxybutyryl-CoA epimerase: FDP22_10985.
Step 23: (S)-Hydroxyhexanoyl-CoA <=> 3-Oxohexanoyl-CoA. (S)-Hydroxyhexanoyl-CoA + NAD+ <=> 3-Oxohexanoyl-CoA + NADH + H+ (R04748, EC 1.1.1.35). Catalysed by 3-hydroxyacyl-CoA dehydrogenase / enoyl-CoA hydratase / 3-hydroxybutyryl-CoA epimerase: FDP22_10985; 3-hydroxyacyl-CoA dehydrogenase: FDP22_09235.
Step 24: 3-Oxohexanoyl-CoA <=> Butanoyl-CoA + Acetyl-CoA. Acetyl-CoA + Butanoyl-CoA <=> CoA + 3-Oxohexanoyl-CoA (R01177, EC 2.3.1.9). Catalysed by acetyl-CoA C-acetyltransferase: FDP22_10400, FDP22_10990, FDP22_21055, FDP22_24020.
Step 25: Butanoyl-CoA <=> Crotonoyl-CoA. Butanoyl-CoA + FAD <=> FADH2 + Crotonoyl-CoA (R01175, EC 1.3.8.7). Catalysed by acyl-CoA dehydrogenase: FDP22_18965, FDP22_22530.
Step 26: Crotonoyl-CoA <=> (S)-3-Hydroxybutanoyl-CoA. (S)-3-Hydroxybutanoyl-CoA <=> Crotonoyl-CoA + H2O (R03026, EC 4.2.1.150, 4.2.1.17). Catalysed by short-chain-enoyl-CoA hydratase: FDP22_18005; 3-hydroxyacyl-CoA dehydrogenase / enoyl-CoA hydratase / 3-hydroxybutyryl-CoA epimerase: FDP22_10985.
Step 27: (S)-3-Hydroxybutanoyl-CoA <=> Acetoacetyl-CoA. (S)-3-Hydroxybutanoyl-CoA + NAD+ <=> Acetoacetyl-CoA + NADH + H+ (R01975, EC 1.1.1.35). Catalysed by 3-hydroxyacyl-CoA dehydrogenase / enoyl-CoA hydratase / 3-hydroxybutyryl-CoA epimerase: FDP22_10985; 3-hydroxyacyl-CoA dehydrogenase: FDP22_09235.
Step 28: Acetoacetyl-CoA <=> Acetyl-CoA. Reaction R00238 (FDP22_10400, FDP22_10990, FDP22_21055, FDP22_24020), as in step 1 of module M00373.

3-Hydroxypropionate bi-cycle (module M00376, partly present):
Step 1: Acetyl-CoA <=> Malonyl-CoA. Reaction R00742 (accC, FDP22_10470, FDP22_08250, accB), as in step 1 of module M00082.
Step 2: Malonyl-CoA <=> 3-Oxopropanoate. Reaction R00740. No gene is listed for this step.
Step 3: 3-Oxopropanoate <=> 3-Hydroxypropanoate. Reaction R09289. No gene is listed for this step.
Step 4: 3-Hydroxypropanoate <=> 3-Hydroxypropionyl-CoA. Reaction R09286. No gene is listed for this step.
Step 5: 3-Hydroxypropionyl-CoA <=> Propenoyl-CoA. 3-Hydroxypropionyl-CoA <=> Propenoyl-CoA + H2O (R03045, EC 4.2.1.17). Catalysed by 3-hydroxyacyl-CoA dehydrogenase / enoyl-CoA hydratase / 3-hydroxybutyryl-CoA epimerase: FDP22_10985.
Step 6: Propenoyl-CoA <=> Propanoyl-CoA. Propanoyl-CoA + NADP+ <=> Propenoyl-CoA + NADPH + H+ (R00919, EC 1.3.1.-). Catalysed by acrylyl-CoA reductase (NADPH): FDP22_19670.
Step 7: Propanoyl-CoA <=> (S)-Methylmalonyl-CoA. Reaction R01859 (FDP22_20130, FDP22_20160), as in step 12 of module M00373.
Step 8: (S)-Methylmalonyl-CoA <=> (R)-Methylmalonyl-CoA. Reaction R02765 (mce, FDP22_22010), as in step 13 of module M00373.
Step 9: (R)-Methylmalonyl-CoA <=> Succinyl-CoA. Reaction R00833 (scpA), as in step 14 of module M00373.
Step 10: Succinyl-CoA <=> Succinate. Reaction R00406. No gene is listed for this step.
Step 11: Succinate <=> Fumarate. Reaction R02164 (FDP22_03670, FDP22_03685, sdhC, sdhD), as in step 8 of module M00009.
Step 12: Fumarate <=> (S)-Malate. Reaction R01082 (fumC), as in step 9 of module M00009.
Step 13: (S)-Malate <=> L-Malyl-CoA. Reaction R00406. No gene is listed for this step.
Step 14: L-Malyl-CoA <=> Acetyl-CoA + Glyoxylate. Reaction R00473 (FDP22_10475), as in step 10 of module M00373.
Step 15: From the product of step 6: Propanoyl-CoA <=> L-erythro-3-Methylmalyl-CoA. Reaction R00934 (FDP22_10475), as in step 9 of module M00373.
Step 16: L-erythro-3-Methylmalyl-CoA <=> 2-Methylfumaryl-CoA. Reaction R05076 (FDP22_03655), as in step 8 of module M00373.
Step 17: 2-Methylfumaryl-CoA <=> 3-Methylfumaryl-CoA. Reaction R09283. No gene is listed for this step.
Step 18: 3-Methylfumaryl-CoA <=> (3S)-Citramalyl-CoA. 3-Methylfumaryl-CoA + H2O <=> (3S)-Citramalyl-CoA (R09282, EC 4.2.1.153). Catalysed by 3-methylfumaryl-CoA hydratase: FDP22_07400.
Step 19: (3S)-Citramalyl-CoA <=> Acetyl-CoA + Pyruvate (R00237, EC 4.1.3.25). Catalysed by malyl-CoA/(S)-citramalyl-CoA lyase: FDP22_10475.

Cobalamin biosynthesis, anaerobic, uroporphyrinogen III => sirohydrochlorin => cobyrinate a,c-diamide (module M00924, partly present):
Step 1: Uroporphyrinogen III <=> Precorrin 2. 2 S-Adenosyl-L-methionine + Uroporphyrinogen III <=> 2 S-Adenosyl-L-homocysteine + Precorrin 2 (R03194, EC 2.1.1.107). Catalysed by uroporphyrin-III C-methyltransferase / precorrin-2 dehydrogenase / sirohydrochlorin ferrochelatase: FDP22_03575; uroporphyrin-III C-methyltransferase: cobA (FDP22_00720).
Step 2: Precorrin 2 <=> Sirohydrochlorin. Precorrin 2 + NAD+ <=> Sirohydrochlorin + NADH + H+ (R03947, EC 1.3.1.76). Catalysed by uroporphyrin-III C-methyltransferase / precorrin-2 dehydrogenase / sirohydrochlorin ferrochelatase: FDP22_03575.
Step 3: Sirohydrochlorin <=> Cobalt-sirohydrochlorin. Sirohydrochlorin + Cobalt ion <=> Cobalt-sirohydrochlorin + 2 H+ (R05807, EC 4.99.1.3). Catalysed by sirohydrochlorin cobaltochelatase: FDP22_15360.
Step 4: Cobalt-sirohydrochlorin <=> Cobalt-factor III. Cobalt-sirohydrochlorin + S-Adenosyl-L-methionine <=> Cobalt-factor III + S-Adenosyl-L-homocysteine (R05808, EC 2.1.1.151). Catalysed by precorrin-2/cobalt-factor-2 C20-methyltransferase: cobI (FDP22_15345).
Step 5: Cobalt-factor III <=> Cobalt-precorrin 4. S-Adenosyl-L-methionine + Cobalt-factor III + Reduced acceptor <=> S-Adenosyl-L-homocysteine + Cobalt-precorrin 4 + Acceptor (R11580, EC 2.1.1.272). Catalysed by cobalt-precorrin 5A hydrolase / cobalt-factor III methyltransferase / precorrin-3B C17-methyltransferase: cobJ (FDP22_15340).
Step 6: Cobalt-precorrin 4 <=> Cobalt-precorrin 5A. Cobalt-precorrin 4 + S-Adenosyl-L-methionine <=> Cobalt-precorrin 5A + S-Adenosyl-L-homocysteine (R05810, EC 2.1.1.271). Catalysed by precorrin-4/cobalt-precorrin-4 C11-methyltransferase: cobM (FDP22_15335).
Step 7: Cobalt-precorrin 5A <=> Cobalt-precorrin 5B. Cobalt-precorrin 5A + H2O <=> Cobalt-precorrin 5B + Acetaldehyde (R07772, EC 3.7.1.12). Catalysed by cobalt-precorrin 5A hydrolase / cobalt-factor III methyltransferase / precorrin-3B C17-methyltransferase: cobJ.
Step 8: Cobalt-precorrin 5B <=> Cobalt-precorrin 6. Cobalt-precorrin 5B + S-Adenosyl-L-methionine <=> Cobalt-precorrin 6 + S-Adenosyl-L-homocysteine (R07773, EC 2.1.1.195). Catalysed by cobalt-precorrin-5B (C1)-methyltransferase: FDP22_00715.
Step 9: Cobalt-precorrin 6 <=> Cobalt-dihydro-precorrin 6. Cobalt-precorrin 6 + NADH + H+ <=> Cobalt-dihydro-precorrin 6 + NAD+ (R05812, EC 1.3.1.106). Catalysed by precorrin-6A/cobalt-precorrin-6A reductase: FDP22_00710, FDP22_12915.
Step 10: Cobalt-dihydro-precorrin 6 <=> Cobalt-precorrin 7. Cobalt-dihydro-precorrin 6 + S-Adenosyl-L-methionine <=> Cobalt-precorrin 7 + S-Adenosyl-L-homocysteine + CO2 (R07774, EC 2.1.1.196). Catalysed by precorrin-6B C5,15-methyltransferase / cobalt-precorrin-6B C5,C15-methyltransferase: cbiE (FDP22_15350).
Step 11: Cobalt-precorrin 7 <=> Cobalt-precorrin 8. Cobalt-precorrin 7 + S-Adenosyl-L-methionine <=> Cobalt-precorrin 8 + S-Adenosyl-L-homocysteine (R07775, EC 2.1.1.289). Catalysed by precorrin-6B C5,15-methyltransferase / cobalt-precorrin-6B C5,C15-methyltransferase: cbiE.
Step 12: Cobalt-precorrin 8 <=> Cobyrinate (R05814, EC 5.4.99.60). Catalysed by precorrin-8X/cobalt-precorrin-8 methylmutase: FDP22_15355.
Step 13: Cobyrinate <=> Cob(II)yrinate a,c diamide. Cobyrinate + 2 L-Glutamine + 2 ATP + 2 H2O <=> Cob(II)yrinate a,c diamide + 2 L-Glutamate + 2 ADP + 2 Orthophosphate (R05815, EC 6.3.5.11). Catalysed by cobyrinic acid a,c-diamide synthase: FDP22_00725.

Photorespiration (module M00532, partly present):
Step 1: D-Ribulose 1,5-bisphosphate <=> 2-Phosphoglycolate + 3-Phospho-D-glycerate. D-Ribulose 1,5-bisphosphate + Oxygen <=> 3-Phospho-D-glycerate + 2-Phosphoglycolate (R03140, EC 4.1.1.39). Catalysed by ribulose-bisphosphate carboxylase large chain: FDP22_13905; ribulose-bisphosphate carboxylase small chain: FDP22_13900.
Step 2: 2-Phosphoglycolate <=> Glycolate. 2-Phosphoglycolate + H2O <=> Glycolate + Orthophosphate (R01334, EC 3.1.3.18). Catalysed by phosphoglycolate phosphatase: FDP22_00125, FDP22_01560, FDP22_10845, FDP22_14090.
Step 3: Glycolate + Oxygen <=> Glyoxylate + Hydrogen peroxide (R00475, EC 1.1.3.15). Catalysed by glycolate dehydrogenase FAD-linked subunit: FDP22_02830; glycolate dehydrogenase FAD-binding subunit: FDP22_02825; glycolate dehydrogenase iron-sulfur subunit: glcF (FDP22_02820).
Step 4: Hydrogen peroxide => Oxygen. 2 Hydrogen peroxide <=> Oxygen + 2 H2O (R00009, EC 1.11.1.6). Catalysed by catalase: FDP22_00480, FDP22_14590.
Step 5: From the product of step 3: Glyoxylate + L-Glutamate <=> 2-Oxoglutarate + Glycine. Glycine + 2-Oxoglutarate <=> Glyoxylate + L-Glutamate (R00372, EC 2.6.1.44). Catalysed by alanine-glyoxylate transaminase / serine-glyoxylate transaminase / serine-pyruvate transaminase: FDP22_06380.
  Alternative to step 5: Glyoxylate <=> Glycine. L-Alanine + Glyoxylate <=> Pyruvate + Glycine (R00369, EC 2.6.1.44). Catalysed by alanine-glyoxylate transaminase / serine-glyoxylate transaminase / serine-pyruvate transaminase: FDP22_06380.
Step 6: Glycine <=> L-Serine. Reaction R00945 (FDP22_02140, FDP22_10745), as in step 1 of module M00140.
Step 7: L-Serine + Glyoxylate <=> Hydroxypyruvate + Glycine (R00588, EC 2.6.1.45). Catalysed by alanine-glyoxylate transaminase / serine-glyoxylate transaminase / serine-pyruvate transaminase: FDP22_06380.
Step 8: Hydroxypyruvate <=> D-Glycerate. D-Glycerate + NAD+ <=> Hydroxypyruvate + NADH + H+ (R01388, EC 1.1.1.26, 1.1.1.81). Catalysed by glyoxylate reductase: FDP22_07280; glyoxylate/hydroxypyruvate reductase: FDP22_02090, FDP22_07945, FDP22_17030, FDP22_22115. Alternatively: D-Glycerate + NADP+ <=> Hydroxypyruvate + NADPH + H+ (R01392, EC 1.1.1.79, 1.1.1.81). Catalysed by glyoxylate/hydroxypyruvate reductase: FDP22_02090, FDP22_07945, FDP22_17030, FDP22_22115.
Step 9: D-Glycerate <=> 3-Phospho-D-glycerate. Reaction R01514. No gene is listed for this step.
Step 10: From the product of step 7: Glycine <=> Ammonia. Glycine + Tetrahydrofolate + NAD+ <=> 5,10-Methylenetetrahydrofolate + Ammonia + CO2 + NADH + H+ (R01221, EC 1.4.1.27). Catalysed by dihydrolipoyl dehydrogenase: lpdA; glycine cleavage system H protein: FDP22_04380.

Tetrahydrofolate biosynthesis, GTP => THF (module M00126, partly present):
Step 1: GTP <=> Formamidopyrimidine nucleoside triphosphate. Reaction R00428 (folE), as in step 1 of module M00988.
Step 2: Formamidopyrimidine nucleoside triphosphate <=> 2,5-Diaminopyrimidine nucleoside triphosphate. Reaction R05046 (folE), as in step 2 of module M00988.
Step 3: 2,5-Diaminopyrimidine nucleoside triphosphate <=> 2,5-Diamino-6-(5'-triphosphoryl-3',4'-trihydroxy-2'-oxopentyl)-amino-4-oxopyrimidine. Reaction R05048 (folE), as in step 3 of module M00988.
Step 4: 2,5-Diamino-6-(5'-triphosphoryl-3',4'-trihydroxy-2'-oxopentyl)-amino-4-oxopyrimidine <=> 7,8-Dihydroneopterin 3'-triphosphate. Reaction R04639 (folE), as in step 4 of module M00988.
Step 5: 7,8-Dihydroneopterin 3'-triphosphate <=> Dihydroneopterin phosphate. Reaction R04638. No gene is listed for this step.
Step 6: Dihydroneopterin phosphate <=> 7,8-Dihydroneopterin. Reaction R04621. No gene is listed for this step.
Step 7: 7,8-Dihydroneopterin <=> 6-(Hydroxymethyl)-7,8-dihydropterin. 7,8-Dihydroneopterin <=> Glycolaldehyde + 6-(Hydroxymethyl)-7,8-dihydropterin (R03504, EC 4.1.2.25). Catalysed by 7,8-dihydroneopterin aldolase/epimerase/oxygenase: FDP22_14075.
Step 8: 6-(Hydroxymethyl)-7,8-dihydropterin <=> 6-Hydroxymethyl-7,8-dihydropterin diphosphate. ATP + 6-(Hydroxymethyl)-7,8-dihydropterin <=> AMP + 6-Hydroxymethyl-7,8-dihydropterin diphosphate (R03503, EC 2.7.6.3). Catalysed by 2-amino-4-hydroxy-6-hydroxymethyldihydropteridine diphosphokinase: folK (FDP22_10535).
Step 9: From the product of step 7: 6-(Hydroxymethyl)-7,8-dihydropterin <=> Dihydropteroate. 6-(Hydroxymethyl)-7,8-dihydropterin + 4-Aminobenzoate <=> Dihydropteroate + H2O (R03066, EC 2.5.1.15). Catalysed by dihydropteroate synthase: folP (FDP22_14125).
Step 10: From the product of step 8: 6-Hydroxymethyl-7,8-dihydropterin diphosphate <=> Dihydropteroate. 6-Hydroxymethyl-7,8-dihydropterin diphosphate + 4-Aminobenzoate <=> Diphosphate + Dihydropteroate (R03067, EC 2.5.1.15). Catalysed by dihydropteroate synthase: folP.
Step 11: Dihydropteroate <=> Dihydrofolate. ATP + Dihydropteroate + L-Glutamate <=> ADP + Orthophosphate + Dihydrofolate (R02237, EC 6.3.2.12, 6.3.2.17). Catalysed by dihydrofolate synthase / folylpolyglutamate synthase: FDP22_08255.
Step 12: Dihydrofolate <=> Tetrahydrofolate. Reaction R00936 or R00939. No gene is listed for this step.

Histidine biosynthesis, PRPP => histidine (module M00026, partly present):
Step 1: 5-Phospho-alpha-D-ribose 1-diphosphate <=> 1-(5-Phospho-D-ribosyl)-ATP. 1-(5-Phospho-D-ribosyl)-ATP + Diphosphate <=> ATP + 5-Phospho-alpha-D-ribose 1-diphosphate (R01071, EC 2.4.2.17). Catalysed by ATP phosphoribosyltransferase: FDP22_19900; ATP phosphoribosyltransferase regulatory subunit: FDP22_19905.
Step 2: 1-(5-Phospho-D-ribosyl)-ATP <=> Phosphoribosyl-AMP. 1-(5-Phospho-D-ribosyl)-ATP + H2O <=> Phosphoribosyl-AMP + Diphosphate (R04035, EC 3.6.1.31). Catalysed by phosphoribosyl-ATP pyrophosphohydrolase: FDP22_05750.
Step 3: Phosphoribosyl-AMP <=> 5-(5-Phospho-D-ribosylaminoformimino)-1-(5-phosphoribosyl)-imidazole-4-carboxamide. Phosphoribosyl-AMP + H2O <=> 5-(5-Phospho-D-ribosylaminoformimino)-1-(5-phosphoribosyl)-imidazole-4-carboxamide (R04037, EC 3.5.4.19). Catalysed by phosphoribosyl-AMP cyclohydrolase: hisI (FDP22_12945).
Step 4: 5-(5-Phospho-D-ribosylaminoformimino)-1-(5-phosphoribosyl)-imidazole-4-carboxamide <=> N-(5'-Phospho-D-1'-ribulosylformimino)-5-amino-1-(5''-phospho-D-ribosyl)-4-imidazolecarboxamide (R04640, EC 5.3.1.16). Catalysed by phosphoribosylformimino-5-aminoimidazole carboxamide ribotide isomerase: hisA (FDP22_05505).
Step 5: N-(5'-Phospho-D-1'-ribulosylformimino)-5-amino-1-(5''-phospho-D-ribosyl)-4-imidazolecarboxamide <=> D-erythro-1-(Imidazol-4-yl)glycerol 3-phosphate. N-(5'-Phospho-D-1'-ribulosylformimino)-5-amino-1-(5''-phospho-D-ribosyl)-4-imidazolecarboxamide + L-Glutamine <=> D-erythro-1-(Imidazol-4-yl)glycerol 3-phosphate + 1-(5'-Phosphoribosyl)-5-amino-4-imidazolecarboxamide + L-Glutamate (R04558, EC 4.3.2.10). Catalysed by imidazole glycerol-phosphate synthase subunit HisF: hisF (FDP22_05745); imidazole glycerol-phosphate synthase subunit HisH: hisH (FDP22_05530).
Step 6: D-erythro-1-(Imidazol-4-yl)glycerol 3-phosphate <=> 3-(Imidazol-4-yl)-2-oxopropyl phosphate. D-erythro-1-(Imidazol-4-yl)glycerol 3-phosphate <=> 3-(Imidazol-4-yl)-2-oxopropyl phosphate + H2O (R03457, EC 4.2.1.19). Catalysed by imidazoleglycerol-phosphate dehydratase: hisB (FDP22_05535).
Step 7: 3-(Imidazol-4-yl)-2-oxopropyl phosphate <=> L-Histidinol phosphate. L-Histidinol phosphate + 2-Oxoglutarate <=> 3-(Imidazol-4-yl)-2-oxopropyl phosphate + L-Glutamate (R03243, EC 2.6.1.9). Catalysed by histidinol-phosphate aminotransferase: FDP22_02230, FDP22_04610.
Step 8: L-Histidinol phosphate <=> L-Histidinol. Reaction R03013. No gene is listed for this step.
Step 9: L-Histidinol <=> L-Histidinal. L-Histidinol + NAD+ <=> L-Histidinal + NADH + H+ (R03012, EC 1.1.1.23). Catalysed by histidinol dehydrogenase: hisD (FDP22_08585), hisD (FDP22_18480).
Step 10: L-Histidinal <=> L-Histidine. L-Histidinal + H2O + NAD+ <=> L-Histidine + NADH + H+ (R01163, EC 1.1.1.23). Catalysed by histidinol dehydrogenase: hisD.
